# Biosynthesis of siderophore group nonribosomal peptides - Enterobacter hormaechei CAV1176
KEGG pathway ehm01053
Organism: Enterobacter hormaechei CAV1176 (Prokaryotes > Bacteria > Enterobacteria > Enterobacter)
Genes are placed on KEGG's reference pathway by orthology. The organism may not use every step.
Class: Metabolism > Metabolism of terpenoids and polyketides

Reactions:
Chorismate <=> Isochorismate (R01717, EC 5.4.4.2). Catalysed by isochorismate synthase: AB284_19210; menaquinone-specific isochorismate synthase: AB284_10150.
Isochorismate => (2S,3S)-2,3-Dihydro-2,3-dihydroxybenzoate. Isochorismate + H2O <=> (2S,3S)-2,3-Dihydro-2,3-dihydroxybenzoate + Pyruvate (R03037, EC 3.3.2.1). Catalysed by bifunctional isochorismate lyase / aryl carrier protein: AB284_19200.
(2S,3S)-2,3-Dihydro-2,3-dihydroxybenzoate => 2,3-Dihydroxybenzoate. (2S,3S)-2,3-Dihydro-2,3-dihydroxybenzoate + NAD+ <=> 2,3-Dihydroxybenzoate + NADH + H+ (R01505, EC 1.3.1.28). Catalysed by 2,3-dihydro-2,3-dihydroxybenzoate dehydrogenase: AB284_19195.
2,3-Dihydroxybenzoate => Enterochelin. 6 ATP + 3 2,3-Dihydroxybenzoate + 3 L-Serine <=> Enterochelin + 6 AMP + 6 Diphosphate (R07644, EC 6.3.2.14). Catalysed by bifunctional isochorismate lyase / aryl carrier protein: AB284_19200; enterobactin synthetase component D / holo-[acyl-carrier protein] synthase: AB284_19260; 2,3-dihydroxybenzoate---[aryl-carrier protein] ligase: entE (AB284_19205); L-serine---[L-seryl-carrier protein] ligase: entF (AB284_19240).

Other genes on the map:
/: holo-[acyl-carrier protein] synthase [EC:6.3.2.14 2.7.8.7]
AB284_19190: thioesterase [K24147]
